# De Novo Triacylglycerol Biosynthesis TG(14:1(9Z)/16:0/18:1(9Z)) (SMP0064396, PW065406)

Organism: Mus musculus
Category: Metabolite Pathway / Metabolic
Propagated by homology from SMP0020682

## Description
A triglyceride (TG, triacylglycerol, TAG, or triacylglyceride) is an ester derived from glycerol and three fatty acids. Triglycerides are the main constituents of body fat in humans and other animals, as well as vegetable fat. They are also present in the blood to enable the bidirectional transference of adipose fat and blood glucose from the liver, and are a major component of human skin oils (Wikipedia). De novo biosynthesis of triglycerides is also known as the phosphatidic acid pathway, and it is mainly associated with the liver and adipose tissue. All membrane-localized enzymes are coloured dark green in the image. First, dihydroxyacetone phosphate (or glycerone phosphate) from glycolysis is used by the cytosolic enzyme glycerol-3-phosphate dehydrogenase [NAD(+)] to synthesize sn-glycerol 3-phosphate. Second, the mitochondrial outer membrane enzyme glycerol-3-phosphate acyltransferase esterifies an acyl-group to the sn-1 position of sn-glycerol 3-phosphate to form 1-acyl-sn-glycerol 3-phosphate (lysophosphatidic acid or LPA). The next three steps are localized to the endoplasmic reticulum membrane. The enzyme 1-acyl-sn-glycerol-3-phosphate acyltransferase converts LPA into phosphatidic acid (1,2-diacyl-sn-glycerol 3-phosphate) by esterifying an acyl-group to the sn-2 position of the glycerol backbone. Next, magnesium-dependent phosphatidate phosphatase catalyzes the conversion of phosphatidic acid into diacylglycerol. Last, the enzyme diacylglycerol O-acyltransferase synthesizes triacylglycerol from diacylglycerol and a fatty acyl-CoA.

## Proteins
Diacylglycerol O-acyltransferase 1 (Dgat1, Q9Z2A7); Glycerol-3-phosphate acyltransferase 1, mitochondrial (Gpam, Q61586); Phosphatidate phosphatase LPIN1 (Lpin1, Q91ZP3); 1-acyl-sn-glycerol-3-phosphate acyltransferase beta (Agpat2, Q8K3K7); Glycerol-3-phosphate dehydrogenase [NAD(+)], cytoplasmic (Gpd1, P13707)

## Metabolites
Coenzyme A; DG(14:1(9Z)/16:0/0:0); Dihydroxyacetone phosphate; Glycerol 3-phosphate; Hydrogen Ion; LPA(14:1(9Z)/0:0); Myristoleoyl-CoA; NAD; NADH; Oleoyl-CoA; PA(14:1(9Z)/16:0); Palmityl-CoA; Phosphate; TG(14:1(9Z)/16:0/18:1(9Z)); Water

## Reactions and transport
1. NADH + Dihydroxyacetone phosphate + Hydrogen Ion => NAD + Glycerol 3-phosphate; enzyme: Glycerol-3-phosphate dehydrogenase [NAD(+)], cytoplasmic (Gpd1)
2. Myristoleoyl-CoA + Glycerol 3-phosphate => Coenzyme A + LPA(14:1(9Z)/0:0); enzyme: Glycerol-3-phosphate acyltransferase 1, mitochondrial (Gpam)
3. Transport: LPA(14:1(9Z)/0:0) [Mitochondrial Outer Membrane] => LPA(14:1(9Z)/0:0) [Endoplasmic Reticulum Membrane]
4. Palmityl-CoA + LPA(14:1(9Z)/0:0) => Coenzyme A + PA(14:1(9Z)/16:0); enzyme: 1-acyl-sn-glycerol-3-phosphate acyltransferase beta (Agpat2)
5. Water + PA(14:1(9Z)/16:0) => Phosphate + DG(14:1(9Z)/16:0/0:0); enzyme: Phosphatidate phosphatase LPIN1 (Lpin1)
6. Oleoyl-CoA + DG(14:1(9Z)/16:0/0:0) => Coenzyme A + TG(14:1(9Z)/16:0/18:1(9Z)); enzyme: Diacylglycerol O-acyltransferase 1 (Dgat1)

## Linked pathways
Glycolysis via Dihydroxyacetone phosphate

## References
PMID 8944226, PMID 3027100, PMID 3755721, PMID 3015943, PMID 11792863, PMID 11138012, PMID 16141072